Pathway: C5-Branched dibasic acid metabolism - Micromonospora sp. SH-82
KEGG pathway micn00660
Organism: Micromonospora sp. SH-82 (Prokaryotes > Bacteria > Actinomycetota > Micromonospora)
The steps and any description are KEGG's general ones. This genome's genes are matched to them by orthology.
Only part of this genome's gene assignments is listed here.
Class: Metabolism > Carbohydrate metabolism

Reactions:
- (R)-2-Methylmalate <=> 2-Methylmaleate. (R)-2-Methylmalate <=> 2-Methylmaleate + H2O (R03896, EC 4.2.1.35). Catalysed by 3-isopropylmalate/(R)-2-methylmalate dehydratase large subunit: leuC (WHN02_10555); 3-isopropylmalate/(R)-2-methylmalate dehydratase small subunit: leuD (WHN02_10560).
- 2-Methylmaleate <=> D-erythro-3-Methylmalate. 2-Methylmaleate + H2O <=> D-erythro-3-Methylmalate (R03898, EC 4.2.1.35). Catalysed by 3-isopropylmalate/(R)-2-methylmalate dehydratase large subunit: leuC; 3-isopropylmalate/(R)-2-methylmalate dehydratase small subunit: leuD.
- Pyruvate => (S)-2-Acetolactate. (S)-2-Acetolactate + CO2 <=> 2 Pyruvate (R00226, EC 2.2.1.6). Catalysed by acetolactate synthase I/III small subunit: ilvN (WHN02_10425).
- Itaconate <=> Itaconyl-CoA. ATP + Itaconate + CoA <=> ADP + Orthophosphate + Itaconyl-CoA (R02404, EC 6.2.1.5). Catalysed by succinyl-CoA synthetase alpha subunit: sucD (WHN02_01065); succinyl-CoA synthetase beta subunit: sucC (WHN02_01070).
